One subsystem of P3_G1 (Mvgnu/glyclact), a genome-scale metabolic model of an organism or community that the file does not name: 3 reactions and 9 genes.
The model file names no subsystems; reactions are grouped by the subsystem or pathway that their identifiers have in BiGG, VMH, KEGG or MetaCyc, so a group may be only a fragment of its pathway.

reaction | equation | compartment | EC | gene rule | PMID
CELLBpts_2 | Cellobiose [extracellular space] + 2 H+ [cytosol] + Phosphoenolpyruvate [cytosol] => Cellobiose 6 phosphate C12H21O14P [cytosol] + Pyruvate [cytosol] | several | - | GNFGEFAM_01767 or (GNFGEFAM_00677 and GNFGEFAM_03107) or (GNFGEFAM_00677 and GNFGEFAM_04116) | -
GLCADpts | Alpha D-glucose [extracellular space] + Phosphoenolpyruvate [cytosol] => Alpha-D-glucose 6 phosphate [cytosol] + Pyruvate [cytosol] | several | - | GNFGEFAM_01742 or GNFGEFAM_02241 or GNFGEFAM_03451 | -
D-sorbitol transport via PEP:Pyr PTS | Phosphoenolpyruvate [cytosol] + D-Sorbitol [extracellular space] => Pyruvate [cytosol] + D-Sorbitol 6-phosphate [cytosol] | several | - | GNFGEFAM_02349 or GNFGEFAM_03733 | -

Genes: GNFGEFAM_01767, GNFGEFAM_00677, GNFGEFAM_03107, GNFGEFAM_04116, GNFGEFAM_01742, GNFGEFAM_02241, GNFGEFAM_03451, GNFGEFAM_02349, GNFGEFAM_03733

Subsystem: PEP-dependent transporter